A KEGG organism pathway
Organism: Corynebacterium pseudotuberculosis C231 (Prokaryotes > Bacteria > Actinomycetota > Corynebacterium)
Projected from a reference pathway through KEGG orthologs, so not all of it need apply to this organism.

Interactions and regulation (reference wiring, genes placed by orthology)
  Key: -> activation, -| inhibition, => induced expression, =| repressed expression, --- binding, -+- dissociation, ..> indirect effect, -/- lost interaction, ... state change.
  Orthophosphate is linked to CPC231_01330 [senX3] (relation type not given)
  CPC231_01330 [senX3] -> CPC231_01335 [regX3] (phosphorylation)
  CPC231_01335 [regX3] => pstS; CPC231_01330 [senX3]
  CPC231_03325 [mprB] -> CPC231_03320 [mprA] (phosphorylation)
  CPC231_03320 [mprA] => CPC231_03330 [pepD]
  CPC231_02600 [mtrB] -> CPC231_02595 [mtrA] (phosphorylation)
  CPC231_02595 [mtrA] => dnaA
  CPC231_06705 [glnD] -> CPC231_06710 [glnB]

Genes
  CPC231_00950: response regulator [K07657]
  CPC231_01330: two-component sensor histidine kinase [K07768; EC 2.7.13.3]
  CPC231_01335: response regulator [K07776]
  pstS (CPC231_08680): phosphate ABC transporter substrate-binding protein PstS [K02040]
  CPC231_05535: heme A synthase [K02259; EC 1.17.99.9]
  CPC231_03325: HAMP domain-containing protein [K07653; EC 2.7.13.3]
  CPC231_03320: response regulator [K07669]
  CPC231_03330: PDZ domain-containing protein [K08372; EC 3.4.21.-]
  CPC231_02600: HAMP domain-containing protein [K07654; EC 2.7.13.3]
  CPC231_02595: response regulator [K07670]
  dnaA (CPC231_00005): chromosomal replication initiator protein DnaA [K02313]
  CPC231_04955: DUF2156 domain-containing protein [K14205; EC 2.3.2.3]
  CPC231_03275: CoA ester lyase [K01644; EC 4.1.3.34]
  CPC231_04940: anaerobic C4-dicarboxylate transporter [K07792]
  CPC231_01120: TadA family conjugal transfer-associated ATPase [K02283; EC 7.4.2.8]
  CPC231_01125: hypothetical protein [K12510]
  CPC231_06705: [protein-PII] uridylyltransferase [K00990; EC 2.7.7.59]
  CPC231_06710: P-II family nitrogen regulator [K04751]
  glnA (CPC231_07285): type I glutamate--ammonia ligase [K01915; EC 6.3.1.2]
  CPC231_07465: glutamine synthetase [K01915; EC 6.3.1.2]
  CPC231_09105: C4-dicarboxylate transporter DctA [K11103]
  CPC231_01060: cyclic nucleotide-binding domain-containing protein [K10914]
  CPC231_08625: cytochrome ubiquinol oxidase subunit I [K00425; EC 7.1.1.7]
  cydB (CPC231_08630): cytochrome d ubiquinol oxidase subunit II [K00426; EC 7.1.1.7]
  CPC231_07525: low molecular weight phosphotyrosine protein phosphatase [K25307; EC 3.1.3.48]

Name of this pathway: Two-component system - Corynebacterium pseudotuberculosis C231
KEGG pathway cpq02020
Class: Environmental Information Processing > Signal transduction
